One subsystem of AGORA 1.03 Bradyrhizobium elkanii USDA 76, a genome-scale metabolic model of Bradyrhizobium elkanii USDA 76: 5 reactions and 8 genes.

reaction | equation | compartment | EC | gene rule | PMID
Dimethylallyltranstransferase | Dimethylallyl diphosphate + Isopentenyl diphosphate => Geranyl diphosphate + Diphosphate | cytosol | 2.5.1.1 | g.32186.CDS.1232 and g.32186.CDS.1232 and (g.32186.CDS.3107 or g.32186.CDS.1232) and g.32186.CDS.1232 | -
Geranyltranstransferase | Geranyl diphosphate + Isopentenyl diphosphate => Farnesyl diphosphate + Diphosphate | cytosol | 2.5.1.10 | (g.32186.CDS.1232 and (g.32186.CDS.3107 or g.32186.CDS.1232) and g.32186.CDS.1232 and g.32186.CDS.1232) or g.32186.CDS.1232 | -
Farnesyltranstransferase | Farnesyl diphosphate + Isopentenyl diphosphate => 2-trans,6-trans,10-trans-geranylgeranyl diphosphate(3-) + Diphosphate | cytosol | 2.5.1.29 | g.32186.CDS.1232 or g.32186.CDS.1232 or (g.32186.CDS.3998 or g.32186.CDS.5080) | -
Farnesyltranstransferase (Trans, Trans, Cis-Geranylgeranyl Diphosphate-Generating) | Farnesyl diphosphate + Isopentenyl diphosphate => Diphosphate + trans,trans,cis-Geranylgeranyl diphosphate | cytosol | 2.5.1.- | g.32186.CDS.5711 or g.32186.CDS.1261 | -
(S)-2,3-epoxysqualene synthase | lanosterol => (S)-2,3-epoxysqualene | cytosol | - | g.32186.CDS.7021 or g.32186.CDS.4562 | -

Subsystem: Cholesterol metabolism